pairedModel_6B07_Kbase.sbml_C1R06_Kbase (ashi198/FBA_analysis): Reactions with no subsystem (part 4 of 14)
Organism: an organism or community that the file does not name
1988 reactions.

441. 7 8 dihydropteroate L glutamate ligase ADP forming (6B07_Kbase.sbml_R_rxn01603_c0)
   Dihydropteroate + ATP + L Glutamate => H plus + ADP + Phosphate + Dihydrofolate  (cytosol_0)
   Note: PROTEIN_ASSOCIATION:(6B07.fsa_assembly.RAST.CDS.8 and 6B07.fsa_assembly.RAST.CDS.8)

442. enoyl acyl carrier protein reductase NADH n C18 0 (6B07_Kbase.sbml_R_rxn08396_c0)
   H plus + NADH + trans octadec 2 enoyl acyl carrier protein <=> NAD + Octadecanoyl ACP  (cytosol_0)
   Note: PROTEIN_ASSOCIATION:6B07.fsa_assembly.RAST.CDS.1179

443. ATP GMP phosphotransferase (6B07_Kbase.sbml_R_rxn00239_c0)
   H plus + ATP + GMP <=> ADP + GDP  (cytosol_0)
   Note: PROTEIN_ASSOCIATION:6B07.fsa_assembly.RAST.CDS.2761

444. N acetyl L glutamate 5 semialdehyde NADP plus 5 oxidoreductase phosphrylating (6B07_Kbase.sbml_R_rxn02465_c0)
   H plus + NADPH + n acetylglutamyl phosphate => NADP + Phosphate + 2 Acetamido 5 oxopentanoate  (cytosol_0)
   Note: PROTEIN_ASSOCIATION:6B07.fsa_assembly.RAST.CDS.3446

445. Propane 1 3 diol NAD plus 1 oxidoreductase (6B07_Kbase.sbml_R_rxn01710_c0)
   H plus + NADH + Propanal <=> NAD + Optal  (cytosol_0)
   Note: PROTEIN_ASSOCIATION:6B07.fsa_assembly.RAST.CDS.1575

446. urea 1 carboxylate amidohydrolase (6B07_Kbase.sbml_R_rxn00002_c0)
   3 H plus + H2O + Allophanate => 2 CO2 + 2 NH3  (cytosol_0)
   Note: PROTEIN_ASSOCIATION:(6B07.fsa_assembly.RAST.CDS.534 and 6B07.fsa_assembly.RAST.CDS.535)

447. 1 2 Carboxyphenylamino 1 deoxy D ribulose 5 phosphate carboxy lyasecyclizing (6B07_Kbase.sbml_R_rxn02507_c0)
   H plus + 1 2 carboxyphenylamino 1 deoxyribulose 5 phosphate => CO2 + H2O + Indoleglycerol phosphate  (cytosol_0)
   Note: PROTEIN_ASSOCIATION:6B07.fsa_assembly.RAST.CDS.3756

448. 1S 2R 1 C indol 3 ylglycerol 3 phosphate D glyceraldehyde 3 phosphate lyase (6B07_Kbase.sbml_R_rxn01682_c0)
   Indoleglycerol phosphate <=> Glyceraldehyde3 phosphate + indol  (cytosol_0)
   Note: PROTEIN_ASSOCIATION:(6B07.fsa_assembly.RAST.CDS.3753 and 6B07.fsa_assembly.RAST.CDS.3754)

449. sedoheptulose 7 phosphate D glyceraldehyde 3 phosphate glyceronetransferase (6B07_Kbase.sbml_R_rxn01333_c0)
   Glyceraldehyde3 phosphate + Sedoheptulose7 phosphate <=> D fructose 6 phosphate + D Erythrose4 phosphate  (cytosol_0)
   Note: PROTEIN_ASSOCIATION:6B07.fsa_assembly.RAST.CDS.1448

450. ATP D fructose 6 phosphate 1 phosphotransferase (6B07_Kbase.sbml_R_rxn00545_c0)
   ATP + D fructose 6 phosphate => H plus + ADP + D fructose 1 6 bisphosphate  (cytosol_0)
   Note: PROTEIN_ASSOCIATION:6B07.fsa_assembly.RAST.CDS.282

451. pyruvate 2 oxobutanoate acetaldehydetransferase decarboxylating (6B07_Kbase.sbml_R_rxn08043_c0)
   H plus + Pyruvate + 2 Oxobutyrate => CO2 + 2 Aceto 2 hydroxybutanoate  (cytosol_0)
   Note: PROTEIN_ASSOCIATION:(6B07.fsa_assembly.RAST.CDS.539 or 6B07.fsa_assembly.RAST.CDS.537)

452. N R 4 Phosphopantothenoyl L cysteine carboxy lyase (6B07_Kbase.sbml_R_rxn02341_c0)
   H plus + R 4 Phosphopantothenoyl L cysteine => CO2 + Phosphopantetheine  (cytosol_0)
   Note: PROTEIN_ASSOCIATION:6B07.fsa_assembly.RAST.CDS.1182

453. ATP pantetheine 4 phosphate adenylyltransferase (6B07_Kbase.sbml_R_rxn02175_c0)
   ATP + Phosphopantetheine => PPi + Dephospho CoA  (cytosol_0)
   Note: PROTEIN_ASSOCIATION:6B07.fsa_assembly.RAST.CDS.3741

454. ATP dephospho CoA 3 phosphotransferase (6B07_Kbase.sbml_R_rxn00100_c0)
   ATP + Dephospho CoA => H plus + CoA + ADP  (cytosol_0)
   Note: PROTEIN_ASSOCIATION:6B07.fsa_assembly.RAST.CDS.1176

455. L glutamate semialdehyde NADP plus oxidoreductaseL glutamyl tRNAGlu forming (6B07_Kbase.sbml_R_rxn06591_c0)
   H plus + NADPH + L Glutamyl tRNA Glu <=> NADP + tRNA Glu + L Glutamate1 semialdehyde  (cytosol_0)
   Note: PROTEIN_ASSOCIATION:6B07.fsa_assembly.RAST.CDS.2817

456. S 4 Amino 5 oxopentanoate 4 5 aminomutase (6B07_Kbase.sbml_R_rxn01629_c0)
   5 Aminolevulinate <=> L Glutamate1 semialdehyde  (cytosol_0)
   Note: PROTEIN_ASSOCIATION:6B07.fsa_assembly.RAST.CDS.3645

457. Adenosine aminohydrolase (6B07_Kbase.sbml_R_rxn01137_c0)
   H plus + Adenosine + H2O => Inosine + NH3  (cytosol_0)
   Note: PROTEIN_ASSOCIATION:6B07.fsa_assembly.RAST.CDS.460

458. CMP 3 deoxy D manno oct 2 ulosonate lipid IVA 3 deoxy D manno oct 2 ulosonate transferase (6B07_Kbase.sbml_R_rxn03182_c0)
   Lipid IVA + CMP KDO <=> H plus + CMP + KDO lipid IVA  (cytosol_0)
   Note: PROTEIN_ASSOCIATION:6B07.fsa_assembly.RAST.CDS.2442

459. 2 3 Dihydroxy 3 methylbutanoate NADP plus oxidoreductase isomerizing (6B07_Kbase.sbml_R_rxn02186_c0)
   H plus + NADPH + ALCTT <=> NADP + 2 3 Dihydroxy isovalerate  (cytosol_0)
   Note: PROTEIN_ASSOCIATION:6B07.fsa_assembly.RAST.CDS.540

460. 2 3 Dihydroxy 3 methylbutanoate hydro lyase (6B07_Kbase.sbml_R_rxn00898_c0)
   2 3 Dihydroxy isovalerate => H2O + 3 Methyl 2 oxobutanoate  (cytosol_0)
   Note: PROTEIN_ASSOCIATION:6B07.fsa_assembly.RAST.CDS.536

461. acetyl CoA 3 methyl 2 oxobutanoate C acetyltransferase thioester hydrolysing carboxymethyl forming (6B07_Kbase.sbml_R_rxn00902_c0)
   Acetyl CoA + H2O + 3 Methyl 2 oxobutanoate => H plus + CoA + 2 Isopropylmalate  (cytosol_0)
   Note: PROTEIN_ASSOCIATION:6B07.fsa_assembly.RAST.CDS.1140

462. S hydroxyoctanoyl CoA NAD plus oxidoreductase (6B07_Kbase.sbml_R_rxn03246_c0)
   NAD + S Hydroxyoctanoyl CoA <=> H plus + NADH + 3 Oxooctanoyl CoA  (cytosol_0)
   Note: PROTEIN_ASSOCIATION:6B07.fsa_assembly.RAST.CDS.1312

463. 2 3 4 5 Tetrahydrodipicolinate NADP plus oxidoreductase (6B07_Kbase.sbml_R_rxn02929_c0)
   NADP + tetrahydrodipicolinate <=> H plus + NADPH + Dihydrodipicolinate  (cytosol_0)
   Note: PROTEIN_ASSOCIATION:6B07.fsa_assembly.RAST.CDS.247

464. ITP uridine 5 phosphotransferase (6B07_Kbase.sbml_R_rxn00715_c0)
   Uridine + ITP <=> H plus + UMP + IDP  (cytosol_0)
   Note: PROTEIN_ASSOCIATION:6B07.fsa_assembly.RAST.CDS.252

465. 5 methyl trans hex 2 enoyl ACP NAD plus oxidoreductase A specific (6B07_Kbase.sbml_R_rxn05439_c0)
   H plus + NADH + 5 methyl trans hex 2 enoyl ACP => NAD + 5 methyl hexanoyl ACP  (cytosol_0)
   Note: PROTEIN_ASSOCIATION:6B07.fsa_assembly.RAST.CDS.1179

466. 5 6 7 8 tetrahydrofolate NADP plus oxidoreductase (6B07_Kbase.sbml_R_rxn00686_c0)
   NADP + Tetrahydrofolate <=> H plus + NADPH + Dihydrofolate  (cytosol_0)
   Note: PROTEIN_ASSOCIATION:(6B07.fsa_assembly.RAST.CDS.33 or 6B07.fsa_assembly.RAST.CDS.470)

467. NADPH oxidized thioredoxin oxidoreductase (6B07_Kbase.sbml_R_rxn05289_c0)
   H plus + NADPH + trdox <=> NADP + trdrd  (cytosol_0)
   Note: PROTEIN_ASSOCIATION:(6B07.fsa_assembly.RAST.CDS.2454 or 6B07.fsa_assembly.RAST.CDS.3395 or 6B07.fsa_assembly.RAST.CDS.1436 or 6B07.fsa_assembly.RAST.CDS.970 or 6B07.fsa_assembly.RAST.CDS.73 or 6B07.fsa_assembly.RAST.CDS.141)

468. AMP sulfite thioredoxin disulfide oxidoreductaseadenosine 5 phosphosulfate forming (6B07_Kbase.sbml_R_rxn05256_c0)
   APS + trdrd => H plus + AMP + Sulfite + trdox  (cytosol_0)
   Note: PROTEIN_ASSOCIATION:6B07.fsa_assembly.RAST.CDS.68

469. 3 oxo glutaryl acp methyl ester reductase (6B07_Kbase.sbml_R_rxn21857_c0)
   H plus + NADPH + 3 Ketoglutaryl ACP methyl ester <=> NADP + 3 Hydroxyglutaryl ACP methyl ester  (cytosol_0)
   Note: PROTEIN_ASSOCIATION:6B07.fsa_assembly.RAST.CDS.791

470. RXN 11477c (6B07_Kbase.sbml_R_rxn21858_c0)
   3 Hydroxyglutaryl ACP methyl ester => H2O + Enoylglutaryl ACP methyl esters  (cytosol_0)
   Note: PROTEIN_ASSOCIATION:(6B07.fsa_assembly.RAST.CDS.786 or 6B07.fsa_assembly.RAST.CDS.1087)

471. RXN 11478c (6B07_Kbase.sbml_R_rxn21859_c0)
   H plus + NADPH + Enoylglutaryl ACP methyl esters <=> NADP + Glutaryl ACP methyl esters  (cytosol_0)
   Note: PROTEIN_ASSOCIATION:6B07.fsa_assembly.RAST.CDS.1179

472. RXN 11479c (6B07_Kbase.sbml_R_rxn21860_c0)
   Malonyl acyl carrierprotein + Glutaryl ACP methyl esters => CO2 + ACP + 3 Ketopimeloyl ACP methyl esters  (cytosol_0)
   Note: PROTEIN_ASSOCIATION:6B07.fsa_assembly.RAST.CDS.1086

473. 3 oxo pimeloyl acp methyl ester reductase (6B07_Kbase.sbml_R_rxn21861_c0)
   H plus + NADPH + 3 Ketopimeloyl ACP methyl esters <=> NADP + 3 hydroxypimeloyl ACP methyl esters  (cytosol_0)
   Note: PROTEIN_ASSOCIATION:6B07.fsa_assembly.RAST.CDS.791

474. RXN 11481c (6B07_Kbase.sbml_R_rxn21862_c0)
   3 hydroxypimeloyl ACP methyl esters => H2O + Enoylpimeloyl ACP methyl esters  (cytosol_0)
   Note: PROTEIN_ASSOCIATION:(6B07.fsa_assembly.RAST.CDS.1087 or 6B07.fsa_assembly.RAST.CDS.786)

475. RXN 11482c (6B07_Kbase.sbml_R_rxn21863_c0)
   H plus + NADPH + Enoylpimeloyl ACP methyl esters <=> NADP + Pimelyl acyl carrier protein methyl ester  (cytosol_0)
   Note: PROTEIN_ASSOCIATION:6B07.fsa_assembly.RAST.CDS.1179

476. rxn41896 (6B07_Kbase.sbml_R_rxn41896_c0)
   H2O + Precursor Z + 2 Thiocarboxylated MPT synthases <=> 4 H plus + Molybdopterin + 2 Thi S  (cytosol_0)
   Note: PROTEIN_ASSOCIATION:6B07.fsa_assembly.RAST.CDS.217

477. L aspartate 4 semialdehyde hydro lyase adding pyruvate and cyclizing 2S 4S 4 hydroxy 2 3 4 5 tetrahydrodipicolinate forming (6B07_Kbase.sbml_R_rxn40037_c0)
   Pyruvate + L Aspartate4 semialdehyde <=> H plus + H2O + 2S 4S 4 Hydroxy 2 3 4 5 tetrahydrodipicolinate  (cytosol_0)
   Note: PROTEIN_ASSOCIATION:6B07.fsa_assembly.RAST.CDS.1185

478. 2 3 4 5 tetrahydrodipicolinate NADP plus 4 oxidoreductase (6B07_Kbase.sbml_R_rxn39452_c0)
   NADP + H2O + tetrahydrodipicolinate <=> H plus + NADPH + 2S 4S 4 Hydroxy 2 3 4 5 tetrahydrodipicolinate  (cytosol_0)
   Note: PROTEIN_ASSOCIATION:6B07.fsa_assembly.RAST.CDS.247

479. 4 amino 5 aminomethyl 2 methylpyrimidine aminohydrolase (6B07_Kbase.sbml_R_rxn16839_c0)
   H plus + H2O + 4 Amino 5 aminomethyl 2 methylpyrimidine <=> NH3 + Toxopyrimidine  (cytosol_0)
   Note: PROTEIN_ASSOCIATION:6B07.fsa_assembly.RAST.CDS.872

480. ATP 4 amino 5 hydroxymethyl 2 methylpyrimidine 5 phosphotransferase (6B07_Kbase.sbml_R_rxn02484_c0)
   ATP + Toxopyrimidine => H plus + ADP + 4 Amino 5 phosphomethyl 2 methylpyrimidine  (cytosol_0)
   Note: PROTEIN_ASSOCIATION:6B07.fsa_assembly.RAST.CDS.871

481. adenylyl molybdopterin molybdate molybdate transferase AMP forming (6B07_Kbase.sbml_R_rxn16583_c0)
   H plus + Molybdate + Adenylated molybdopterin => AMP + H2O + Molybdoenzyme molybdenum cofactor  (cytosol_0)
   Note: PROTEIN_ASSOCIATION:6B07.fsa_assembly.RAST.CDS.223

482. MobA (6B07_Kbase.sbml_R_rxn26021_c0)
   GTP + Molybdoenzyme molybdenum cofactor <=> PPi + MGD  (cytosol_0)
   Note: PROTEIN_ASSOCIATION:6B07.fsa_assembly.RAST.CDS.220

483. rxn41683 (6B07_Kbase.sbml_R_rxn41683_c0)
   H plus + Molybdopterin + Molybdoenzyme molybdenum cofactor <=> H2O + bismolybdenum cofactor  (cytosol_0)
   Note: PROTEIN_ASSOCIATION:6B07.fsa_assembly.RAST.CDS.220

484. rxn44539 (6B07_Kbase.sbml_R_rxn44539_c0)
   2 GTP + bismolybdenum cofactor <=> 2 PPi + MoDtpp mGDP2  (cytosol_0)
   Note: PROTEIN_ASSOCIATION:6B07.fsa_assembly.RAST.CDS.220

485. thiazole synthase (6B07_Kbase.sbml_R_rxn27289_c0)
   H plus + 2 H2O + 2 2R 5Z 2 Carboxy 4 methylthiazol 52H ylideneethyl phosphate + Thi S => 1 deoxy D xylulose5 phosphate + Iminoglycine + Thiocarboxyadenylated ThiS Proteins  (cytosol_0)
   Note: PROTEIN_ASSOCIATION:6B07.fsa_assembly.RAST.CDS.1031

486. 2 5 diamino 6 ribitylamino 43H pyrimidinone 5 phosphate deaminase (6B07_Kbase.sbml_R_rxn10506_c0)
   H plus + H2O + 2 5 diamino 6 ribitylamino 43H pyrimidinone 5 phosphate => NH3 + 5 Amino 6 5 phosphoribitylaminouracil  (cytosol_0)
   Note: PROTEIN_ASSOCIATION:6B07.fsa_assembly.RAST.CDS.1203

487. RXN 11484c (6B07_Kbase.sbml_R_rxn21864_c0)
   H plus + L Alanine + Pimelyl acyl carrier protein => CO2 + ACP + 8 Amino 7 oxononanoate  (cytosol_0)
   Note: PROTEIN_ASSOCIATION:6B07.fsa_assembly.RAST.CDS.3279

488. 2 3 4 5 tetrahydrodipicolinate NAD plus 4 oxidoreductase (6B07_Kbase.sbml_R_rxn39451_c0)
   NAD + H2O + tetrahydrodipicolinate <=> H plus + NADH + 2S 4S 4 Hydroxy 2 3 4 5 tetrahydrodipicolinate  (cytosol_0)
   Note: PROTEIN_ASSOCIATION:6B07.fsa_assembly.RAST.CDS.247

489. rhamnosyltransferase I LPS core biosynthesis (6B07_Kbase.sbml_R_rxn09225_c0)
   4 H plus + dTDP rhamnose + kdo phospho heptosyl phospho heptosyl heptosyl kdo2 lipidA => dTDP + inner core oligosaccharide lipid A  (cytosol_0)
   Note: PROTEIN_ASSOCIATION:Unknown

490. ATP dTDP phosphotransferase (6B07_Kbase.sbml_R_rxn01512_c0)
   ATP + dTDP <=> ADP + TTP  (cytosol_0)
   Note: PROTEIN_ASSOCIATION:6B07.fsa_assembly.RAST.CDS.233

491. NAD kinase dTTP (6B07_Kbase.sbml_R_rxn10060_c0)
   NAD + TTP => H plus + NADP + dTDP  (cytosol_0)
   Note: PROTEIN_ASSOCIATION:6B07.fsa_assembly.RAST.CDS.2317

492. 2 Octaprenyl 3 methyl 6 methoxy 1 4 benzoquinone NADPH2 oxygen oxidoreductase (6B07_Kbase.sbml_R_rxn04139_c0)
   H plus + NADPH + O2 + 2 Octaprenyl 3 methyl 6 methoxy 1 4 benzoquinone => NADP + H2O + 2 Octaprenyl 3 methyl 5 hydroxy 6 methoxy 1 4 benzoquinone  (cytosol_0)
   Note: PROTEIN_ASSOCIATION:Unknown

493. R05614 (6B07_Kbase.sbml_R_rxn11946_c0)
   S Adenosyl L methionine + 2 Octaprenyl 3 methyl 5 hydroxy 6 methoxy 1 4 benzoquinone => H plus + Ubiquinone 8 + S Adenosyl homocysteine  (cytosol_0)
   Note: PROTEIN_ASSOCIATION:Unknown

494. 3 octaprenyl 4 hydroxybenzoate carboxy lyase (6B07_Kbase.sbml_R_rxn03393_c0)
   H plus + 3 Octaprenyl 4 hydroxybenzoate => CO2 + 2 Octaprenylphenol  (cytosol_0)
   Note: PROTEIN_ASSOCIATION:Unknown

495. 2 octaprenylphenol hydroxylase (6B07_Kbase.sbml_R_rxn12225_c0)
   O2 + 2 2 Octaprenylphenol => 2 2 Octaprenyl 6 hydroxyphenol  (cytosol_0)
   Note: PROTEIN_ASSOCIATION:Unknown

496. S adenosyl L methionine 3 all trans octaprenylbenzene 1 2 diol 2 O methyltransferase (6B07_Kbase.sbml_R_rxn03395_c0)
   S Adenosyl L methionine + 2 Octaprenyl 6 hydroxyphenol => H plus + S Adenosyl homocysteine + 2 Octaprenyl 6 methoxyphenol  (cytosol_0)
   Note: PROTEIN_ASSOCIATION:Unknown

497. ATP dTMP phosphotransferase (6B07_Kbase.sbml_R_rxn01513_c0)
   H plus + ATP + dTMP => ADP + dTDP  (cytosol_0)
   Note: PROTEIN_ASSOCIATION:Unknown

498. 2 octaprenyl 6 methoxyphenol hydroxylase (6B07_Kbase.sbml_R_rxn12224_c0)
   O2 + 2 Octaprenyl 6 methoxyphenol => H2O + 2 Octaprenyl 6 methoxy 1 4 benzoquinone  (cytosol_0)
   Note: PROTEIN_ASSOCIATION:Unknown

499. 6B07_Kbase.sbml_R_rxn03397_c0
   S Adenosyl L methionine + 2 Octaprenyl 6 methoxy 1 4 benzoquinone => H plus + S Adenosyl homocysteine + 2 Octaprenyl 3 methyl 6 methoxy 1 4 benzoquinone  (cytosol_0)
   Note: PROTEIN_ASSOCIATION:6B07.fsa_assembly.RAST.CDS.155

500. dTTP alpha D glucose 1 phosphate thymidylyltransferase (6B07_Kbase.sbml_R_rxn01675_c0)
   TTP + Glucose 1 phosphate => PPi + dTDPglucose  (cytosol_0)
   Note: PROTEIN_ASSOCIATION:6B07.fsa_assembly.RAST.CDS.2948

501. dTDPglucose 4 6 hydro lyase (6B07_Kbase.sbml_R_rxn01997_c0)
   dTDPglucose => H2O + dTDP 4 oxo 6 deoxy D glucose  (cytosol_0)
   Note: PROTEIN_ASSOCIATION:(6B07.fsa_assembly.RAST.CDS.2949 or 6B07.fsa_assembly.RAST.CDS.314)

502. dTDP 4 dehydro 6 deoxy D glucose 3 5 epimerase (6B07_Kbase.sbml_R_rxn02000_c0)
   dTDP 4 oxo 6 deoxy D glucose <=> dTDP 4 oxo L rhamnose  (cytosol_0)
   Note: PROTEIN_ASSOCIATION:6B07.fsa_assembly.RAST.CDS.2947

503. dTTP cytidine 5 phosphotransferase (6B07_Kbase.sbml_R_rxn01515_c0)
   Cytidine + TTP => H plus + CMP + dTDP  (cytosol_0)
   Note: PROTEIN_ASSOCIATION:6B07.fsa_assembly.RAST.CDS.252

504. RXN0 5107c (6B07_Kbase.sbml_R_rxn09014_c0)
   H2O + TTP => PPi + 2 H plus + dTMP  (cytosol_0)
   Note: PROTEIN_ASSOCIATION:6B07.fsa_assembly.RAST.CDS.1814

505. Thymidylate 5 phosphohydrolase (6B07_Kbase.sbml_R_rxn01145_c0)
   H2O + dTMP => Phosphate + Thymidine  (cytosol_0)
   Note: PROTEIN_ASSOCIATION:((6B07.fsa_assembly.RAST.CDS.1188 or 6B07.fsa_assembly.RAST.CDS.1187) or 6B07.fsa_assembly.RAST.CDS.3489 or 6B07.fsa_assembly.RAST.CDS.3910)

506. ATP thymidine 5 phosphotransferase (6B07_Kbase.sbml_R_rxn01143_c0)
   ATP + Thymidine => H plus + ADP + dTMP  (cytosol_0)
   Note: PROTEIN_ASSOCIATION:6B07.fsa_assembly.RAST.CDS.3097

507. glucosyltransferase I LPS core synthesis (6B07_Kbase.sbml_R_rxn08618_c0)
   UDP glucose + inner core oligosaccharide lipid A => 4 H plus + UDP + glucosyl inner core oligosaccharide lipid A  (cytosol_0)
   Note: PROTEIN_ASSOCIATION:Unknown

508. galactosyltransferase I LPS core synthesis (6B07_Kbase.sbml_R_rxn08583_c0)
   UDP glucose + glucosyl inner core oligosaccharide lipid A => UDP + galactosyl glucosyl inner core oligosaccharide lipid A  (cytosol_0)
   Note: PROTEIN_ASSOCIATION:Unknown

509. glucosyltransferase II LPS core synthesis (6B07_Kbase.sbml_R_rxn08619_c0)
   UDP glucose + galactosyl glucosyl inner core oligosaccharide lipid A => UDP + glucosyl galactosyl glucosyl inner core oligosaccharide lipid A  (cytosol_0)
   Note: PROTEIN_ASSOCIATION:Unknown

510. glucosyltransferase III LPS core synthesis (6B07_Kbase.sbml_R_rxn08620_c0)
   UDP glucose + glucosyl galactosyl glucosyl inner core oligosaccharide lipid A => UDP + glucosyl glucosyl galactosyl glucosyl inner core oligosaccharide lipid A  (cytosol_0)
   Note: PROTEIN_ASSOCIATION:Unknown

511. heptosyltransferase IV LPS core synthesis (6B07_Kbase.sbml_R_rxn08713_c0)
   ADP L glycero D manno heptose + glucosyl glucosyl galactosyl glucosyl inner core oligosaccharide lipid A => ADP + core oligosaccharide lipid A  (cytosol_0)
   Note: PROTEIN_ASSOCIATION:Unknown

512. thiocarboxylated molybdopterin synthase cyclic pyranopterin monophosphate sulfurtransferase (6B07_Kbase.sbml_R_rxn24830_c0)
   Molybdopterin + 2 MPT Synthases => H2O + Precursor Z + 2 Thiocarboxylated MPT synthases  (cytosol_0)
   Note: PROTEIN_ASSOCIATION:6B07.fsa_assembly.RAST.CDS.217

513. rxn45996 (6B07_Kbase.sbml_R_rxn45996_c0)
   H2O + 8S 3 8 cyclo 7 8 dihydroguanosine 5 triphosphate <=> PPi + Precursor Z  (cytosol_0)
   Note: PROTEIN_ASSOCIATION:6B07.fsa_assembly.RAST.CDS.219

514. peptide methionine thioredoxin disulfide S oxidoreductase (6B07_Kbase.sbml_R_rxn07438_c0)
   H2O + trdox + Peptide L methionine <=> trdrd + Peptide L methionine R S oxide  (cytosol_0)
   Note: PROTEIN_ASSOCIATION:(6B07.fsa_assembly.RAST.CDS.3883 or 6B07.fsa_assembly.RAST.CDS.3493)

515. 2 Deoxyadenosine 5 diphosphate oxidized thioredoxin 2 oxidoreductase (6B07_Kbase.sbml_R_rxn05231_c0)
   ADP + trdrd => H2O + dADP + trdox  (cytosol_0)
   Note: PROTEIN_ASSOCIATION:((6B07.fsa_assembly.RAST.CDS.1556 or 6B07.fsa_assembly.RAST.CDS.2776) or (6B07.fsa_assembly.RAST.CDS.1555 or 6B07.fsa_assembly.RAST.CDS.2775))

516. adenosine 3 5 bisphosphate sulfite oxidized thioredoxin oxidoreductase 3 phosphoadenosine 5 phosphosulfate forming (6B07_Kbase.sbml_R_rxn05239_c0)
   trdrd + 3 phosphoadenylylsulfate => H plus + Sulfite + trdox + Adenosine 3 5 bisphosphate  (cytosol_0)
   Note: PROTEIN_ASSOCIATION:(6B07.fsa_assembly.RAST.CDS.68 or (6B07.fsa_assembly.RAST.CDS.2537 or 6B07.fsa_assembly.RAST.CDS.518 or 6B07.fsa_assembly.RAST.CDS.3214))

517. Adenosine 3 5 bisphosphate 3 phosphohydrolase (6B07_Kbase.sbml_R_rxn00137_c0)
   H2O + Adenosine 3 5 bisphosphate => AMP + Phosphate  (cytosol_0)
   Note: PROTEIN_ASSOCIATION:Unknown

518. 2 Deoxyguanosine 5 diphosphate oxidized thioredoxin 2 oxidoreductase (6B07_Kbase.sbml_R_rxn05233_c0)
   GDP + trdrd => H2O + trdox + dGDP  (cytosol_0)
   Note: PROTEIN_ASSOCIATION:((6B07.fsa_assembly.RAST.CDS.1556 or 6B07.fsa_assembly.RAST.CDS.2776) or (6B07.fsa_assembly.RAST.CDS.2775 or 6B07.fsa_assembly.RAST.CDS.1555) or (6B07.fsa_assembly.RAST.CDS.518 or 6B07.fsa_assembly.RAST.CDS.2537 or 6B07.fsa_assembly.RAST.CDS.3214))

519. hydrogen peroxide reductase thioredoxin (6B07_Kbase.sbml_R_rxn09296_c0)
   H2O2 + trdrd => 2 H2O + trdox  (cytosol_0)
   Note: PROTEIN_ASSOCIATION:6B07.fsa_assembly.RAST.CDS.450

520. 2 Deoxyuridine 5 diphosphate oxidized thioredoxin 2 oxidoreductase (6B07_Kbase.sbml_R_rxn06075_c0)
   UDP + trdrd => H2O + trdox + dUDP  (cytosol_0)
   Note: PROTEIN_ASSOCIATION:((6B07.fsa_assembly.RAST.CDS.1556 or 6B07.fsa_assembly.RAST.CDS.2776) or (6B07.fsa_assembly.RAST.CDS.2775 or 6B07.fsa_assembly.RAST.CDS.1555))

521. ATP dUDP phosphotransferase (6B07_Kbase.sbml_R_rxn01678_c0)
   ATP + dUDP <=> ADP + dUTP  (cytosol_0)
   Note: PROTEIN_ASSOCIATION:6B07.fsa_assembly.RAST.CDS.233

522. dUTP nucleotidohydrolase (6B07_Kbase.sbml_R_rxn01519_c0)
   H2O + dUTP => PPi + 2 H plus + dUMP  (cytosol_0)
   Note: PROTEIN_ASSOCIATION:6B07.fsa_assembly.RAST.CDS.2897

523. 5 10 Methylenetetrahydrofolate dUMP C methyltransferase (6B07_Kbase.sbml_R_rxn01520_c0)
   5 10 Methylenetetrahydrofolate + dUMP => dTMP + Dihydrofolate  (cytosol_0)
   Note: PROTEIN_ASSOCIATION:6B07.fsa_assembly.RAST.CDS.39

524. ATP IDP phosphotransferase (6B07_Kbase.sbml_R_rxn00515_c0)
   ATP + IDP <=> ADP + ITP  (cytosol_0)
   Note: PROTEIN_ASSOCIATION:6B07.fsa_assembly.RAST.CDS.233

525. Inosine 5 triphosphate pyrophosphohydrolase (6B07_Kbase.sbml_R_rxn00514_c0)
   H2O + ITP => PPi + 2 H plus + IMP  (cytosol_0)
   Note: PROTEIN_ASSOCIATION:6B07.fsa_assembly.RAST.CDS.1249

526. Inosine 5 monophosphate phosphohydrolase (6B07_Kbase.sbml_R_rxn00831_c0)
   IMP + H2O => Phosphate + Inosine  (cytosol_0)
   Note: PROTEIN_ASSOCIATION:((6B07.fsa_assembly.RAST.CDS.1187 or 6B07.fsa_assembly.RAST.CDS.1188) or 6B07.fsa_assembly.RAST.CDS.3489 or 6B07.fsa_assembly.RAST.CDS.3910)

527. IMP 1 2 hydrolase decyclizing (6B07_Kbase.sbml_R_rxn00832_c0)
   IMP + H2O <=> FAICAR  (cytosol_0)
   Note: PROTEIN_ASSOCIATION:6B07.fsa_assembly.RAST.CDS.3500

528. UDPMurAcoyl L Ala D gamma Glu L Lys D Ala D Ala undecaprenyl phosphate phospho N acetylmuramoyl pentapeptide transferase (6B07_Kbase.sbml_R_rxn03903_c0)
   Undecaprenylphosphate + UDPMurAcoyl L Ala D gamma Glu L Lys D Ala D Ala <=> UMP + MurAcoyl L Ala D gamma Glu L Lys D Ala D Ala diphospho undecaprenol  (cytosol_0)
   Note: PROTEIN_ASSOCIATION:6B07.fsa_assembly.RAST.CDS.129

529. Uridine 5 monophosphate phosphohydrolase (6B07_Kbase.sbml_R_rxn00708_c0)
   H2O + UMP => Phosphate + Uridine  (cytosol_0)
   Note: PROTEIN_ASSOCIATION:((6B07.fsa_assembly.RAST.CDS.1187 or 6B07.fsa_assembly.RAST.CDS.1188) or 6B07.fsa_assembly.RAST.CDS.3489 or 6B07.fsa_assembly.RAST.CDS.3910)

530. UTP uridine 5 phosphotransferase (6B07_Kbase.sbml_R_rxn00712_c0)
   Uridine + UTP => H plus + UDP + UMP  (cytosol_0)
   Note: PROTEIN_ASSOCIATION:6B07.fsa_assembly.RAST.CDS.252

531. UDP N acetylmuramoyl L alanyl gamma D glutamyl meso 2 6 diaminopimeloyl D alanyl D alanine undecaprenyl phosphate phospho N acetylmuramoyl pentapeptide transferase (6B07_Kbase.sbml_R_rxn03904_c0)
   Undecaprenylphosphate + UDP N acetylmuramoyl L alanyl D glutamyl 6 carboxy L lysyl D alanyl D alanine <=> Undecaprenyl diphospho N acetylmuramoyl L alanyl D glutamyl meso 2 6 diaminopimeloyl D alanyl D alanine + UMP  (cytosol_0)
   Note: PROTEIN_ASSOCIATION:6B07.fsa_assembly.RAST.CDS.129

532. UDP N acetyl D glucosamine undecaprenyl diphospho N acetylmuramoyl L alanyl gamma D glutamyl meso 2 6 diaminopimeloyl D alanyl D alanine 4 beta N acetylglucosaminlytransferase (6B07_Kbase.sbml_R_rxn03408_c0)
   UDP N acetylglucosamine + Undecaprenyl diphospho N acetylmuramoyl L alanyl D glutamyl meso 2 6 diaminopimeloyl D alanyl D alanine <=> UDP + Undecaprenyl diphospho N acetylmuramoyl N acetylglucosamine L ala D glu meso 2 6 diaminopimeloyl D ala D ala  (cytosol_0)
   Note: PROTEIN_ASSOCIATION:6B07.fsa_assembly.RAST.CDS.132

533. Peptidoglycan subunit synthesis (6B07_Kbase.sbml_R_rxn10199_c0)
   Undecaprenyl diphospho N acetylmuramoyl N acetylglucosamine L ala D glu meso 2 6 diaminopimeloyl D ala D ala + Peptidoglycan polymer n 1 subunits <=> Bactoprenyl diphosphate + Peptidoglycan polymer n subunits  (cytosol_0)
   Note: PROTEIN_ASSOCIATION:6B07.fsa_assembly.RAST.CDS.3801

534. undecaprenyl diphosphate phosphohydrolase (6B07_Kbase.sbml_R_rxn03901_c0)
   H2O + Bactoprenyl diphosphate => 2 H plus + Phosphate + Undecaprenylphosphate  (cytosol_0)
   Note: PROTEIN_ASSOCIATION:6B07.fsa_assembly.RAST.CDS.3340

535. GTP uridine 5 phosphotransferase (6B07_Kbase.sbml_R_rxn00713_c0)
   GTP + Uridine => H plus + GDP + UMP  (cytosol_0)
   Note: PROTEIN_ASSOCIATION:6B07.fsa_assembly.RAST.CDS.252

536. ATP uridine 5 phosphotransferase (6B07_Kbase.sbml_R_rxn00709_c0)
   ATP + Uridine => H plus + ADP + UMP  (cytosol_0)
   Note: PROTEIN_ASSOCIATION:6B07.fsa_assembly.RAST.CDS.252

537. UDP N acetyl D glucosamine N acetyl alpha D muramyloyl L Ala gamma D Glu L Lys D Ala D Ala diphosphoundecaprenol 4 beta N acetylglucosaminlytransferase (6B07_Kbase.sbml_R_rxn03933_c0)
   UDP N acetylglucosamine + MurAcoyl L Ala D gamma Glu L Lys D Ala D Ala diphospho undecaprenol <=> UDP + Undecaprenyl diphospho N acetylmuramoyl N acetylglucosamine L alanyl gamma D glutamyl L lysyl D alanyl D alanine  (cytosol_0)
   Note: PROTEIN_ASSOCIATION:6B07.fsa_assembly.RAST.CDS.132

538. Hexanoyl CoA acetyl CoA C acyltransferase (6B07_Kbase.sbml_R_rxn03248_c0)
   Acetyl CoA + Hexanoyl CoA <=> CoA + 3 Oxooctanoyl CoA  (cytosol_0)
   Note: PROTEIN_ASSOCIATION:6B07.fsa_assembly.RAST.CDS.1313

539. 2 Isopropylmalate hydro lyase (6B07_Kbase.sbml_R_rxn02789_c0)
   2 Isopropylmalate <=> H2O + 2 Isopropylmaleate  (cytosol_0)
   Note: PROTEIN_ASSOCIATION:(6B07.fsa_assembly.RAST.CDS.551 or (6B07.fsa_assembly.RAST.CDS.551 and 6B07.fsa_assembly.RAST.CDS.552) or 6B07.fsa_assembly.RAST.CDS.552)

540. 3 Isopropylmalate hydro lyase (6B07_Kbase.sbml_R_rxn02811_c0)
   3 Isopropylmalate <=> H2O + 2 Isopropylmaleate  (cytosol_0)
   Note: PROTEIN_ASSOCIATION:(6B07.fsa_assembly.RAST.CDS.551 or (6B07.fsa_assembly.RAST.CDS.551 and 6B07.fsa_assembly.RAST.CDS.552) or 6B07.fsa_assembly.RAST.CDS.552)

541. D Fructose 1 6 bisphosphate 1 phosphohydrolase (6B07_Kbase.sbml_R_rxn00549_c0)
   H2O + D fructose 1 6 bisphosphate => Phosphate + D fructose 6 phosphate  (cytosol_0)
   Note: PROTEIN_ASSOCIATION:6B07.fsa_assembly.RAST.CDS.2617

542. beta D Glucose 6 phosphate ketol isomerase (6B07_Kbase.sbml_R_rxn02380_c0)
   beta D Glucose 6 phosphate <=> D fructose 6 phosphate  (cytosol_0)
   Note: PROTEIN_ASSOCIATION:6B07.fsa_assembly.RAST.CDS.3240

543. D Fructose 6 phosphate D glyceraldehyde 3 phosphate glycolaldehyde transferase (6B07_Kbase.sbml_R_rxn00785_c0)
   D fructose 6 phosphate + Glyceraldehyde3 phosphate <=> D Xylulose5 phosphate + D Erythrose4 phosphate  (cytosol_0)
   Note: PROTEIN_ASSOCIATION:6B07.fsa_assembly.RAST.CDS.1449

544. D Ribulose 5 phosphate 3 epimerase (6B07_Kbase.sbml_R_rxn01116_c0)
   D Ribulose5 phosphate <=> D Xylulose5 phosphate  (cytosol_0)
   Note: PROTEIN_ASSOCIATION:6B07.fsa_assembly.RAST.CDS.142

545. Sedoheptulose 7 phosphate D glyceraldehyde 3 phosphate glycolaldehyde transferase (6B07_Kbase.sbml_R_rxn01200_c0)
   Glyceraldehyde3 phosphate + Sedoheptulose7 phosphate <=> D Xylulose5 phosphate + ribose 5 phosphate  (cytosol_0)
   Note: PROTEIN_ASSOCIATION:6B07.fsa_assembly.RAST.CDS.1449

546. D ribose 5 phosphate aldose ketose isomerase (6B07_Kbase.sbml_R_rxn00777_c0)
   ribose 5 phosphate <=> D Ribulose5 phosphate  (cytosol_0)
   Note: PROTEIN_ASSOCIATION:(6B07.fsa_assembly.RAST.CDS.1450 or 6B07.fsa_assembly.RAST.CDS.2986)

547. D ribulose 5 phosphate formate lyase L 3 4 dihydroxybutan 2 one 4 phosphate forming (6B07_Kbase.sbml_R_rxn05040_c0)
   D Ribulose5 phosphate => H plus + Formate + 3 4 dihydroxy 2 butanone4 phosphate  (cytosol_0)
   Note: PROTEIN_ASSOCIATION:6B07.fsa_assembly.RAST.CDS.511

548. D arabinose 5 phosphate aldose ketose isomerase (6B07_Kbase.sbml_R_rxn01117_c0)
   D Arabinose5 phosphate <=> D Ribulose5 phosphate  (cytosol_0)
   Note: PROTEIN_ASSOCIATION:6B07.fsa_assembly.RAST.CDS.1763

549. D glucose 6 phosphate aldose ketose isomerase (6B07_Kbase.sbml_R_rxn00558_c0)
   D glucose 6 phosphate <=> D fructose 6 phosphate  (cytosol_0)
   Note: PROTEIN_ASSOCIATION:6B07.fsa_assembly.RAST.CDS.3240

550. D mannose 6 phosphate aldose ketose isomerase (6B07_Kbase.sbml_R_rxn00559_c0)
   D mannose 6 phosphate <=> D fructose 6 phosphate  (cytosol_0)
   Note: PROTEIN_ASSOCIATION:(6B07.fsa_assembly.RAST.CDS.3601 or 6B07.fsa_assembly.RAST.CDS.3795)

551. L serine hydro lyase adding indole L tryptophan forming (6B07_Kbase.sbml_R_rxn00474_c0)
   L Serine + indol => H2O + L Tryptophan  (cytosol_0)
   Note: PROTEIN_ASSOCIATION:(6B07.fsa_assembly.RAST.CDS.3754 and 6B07.fsa_assembly.RAST.CDS.3753)

552. L tryptophan oxygen 2 3 oxidoreductase decyclizing (6B07_Kbase.sbml_R_rxn00478_c0)
   O2 + L Tryptophan => N Formylkynurenine  (cytosol_0)
   Note: PROTEIN_ASSOCIATION:6B07.fsa_assembly.RAST.CDS.3238

553. L serine hydro lyase adding 1 C indol 3 ylglycerol 3 phosphate L tryptophan and glyceraldehyde 3 phosphate forming (6B07_Kbase.sbml_R_rxn01964_c0)
   L Serine + Indoleglycerol phosphate => H2O + Glyceraldehyde3 phosphate + L Tryptophan  (cytosol_0)
   Note: PROTEIN_ASSOCIATION:(6B07.fsa_assembly.RAST.CDS.3754 and 6B07.fsa_assembly.RAST.CDS.3753)

554. Tetrahydrofolate L glutamate gamma ligase ADP forming (6B07_Kbase.sbml_R_rxn00689_c0)
   ATP + L Glutamate + Tetrahydrofolate => H plus + ADP + Phosphate + THF L glutamate  (cytosol_0)
   Note: PROTEIN_ASSOCIATION:6B07.fsa_assembly.RAST.CDS.8

555. O Phospho 4 hydroxy L threonine 2 oxoglutarate aminotransferase (6B07_Kbase.sbml_R_rxn03445_c0)
   2 Oxoglutarate + 4 Phosphonooxy threonine <=> L Glutamate + 2 Oxo 3 hydroxy 4 phosphobutanoate  (cytosol_0)
   Note: PROTEIN_ASSOCIATION:6B07.fsa_assembly.RAST.CDS.752

556. N Succinyl L 2 6 diaminoheptanedioate 2 oxoglutarate amino transferase (6B07_Kbase.sbml_R_rxn03087_c0)
   L Glutamate + N Succinyl L 2 amino 6 oxopimelate => 2 Oxoglutarate + N Succinyl L 2 6 diaminopimelate  (cytosol_0)
   Note: PROTEIN_ASSOCIATION:Unknown

557. L Glutamate 5 semialdehyde NAD plus oxidoreductase (6B07_Kbase.sbml_R_rxn00183_c0)
   NAD + H2O + L Glutamate5 semialdehyde => 2 H plus + NADH + L Glutamate  (cytosol_0)
   Note: PROTEIN_ASSOCIATION:6B07.fsa_assembly.RAST.CDS.163

558. Guanosine 5 monophosphate phosphohydrolase (6B07_Kbase.sbml_R_rxn00913_c0)
   H2O + GMP => Phosphate + Guanosine  (cytosol_0)
   Note: PROTEIN_ASSOCIATION:((6B07.fsa_assembly.RAST.CDS.1187 or 6B07.fsa_assembly.RAST.CDS.1188) or 6B07.fsa_assembly.RAST.CDS.3489 or 6B07.fsa_assembly.RAST.CDS.3910)

559. Deoxyguanosine orthophosphate ribosyltransferase (6B07_Kbase.sbml_R_rxn01446_c0)
   Phosphate + Deoxyguanosine <=> Guanine + deoxyribose 1 phosphate  (cytosol_0)
   Note: PROTEIN_ASSOCIATION:(6B07.fsa_assembly.RAST.CDS.3470 or 6B07.fsa_assembly.RAST.CDS.1098)

560. Deoxyadenosine orthophosphate ribosyltransferase (6B07_Kbase.sbml_R_rxn01859_c0)
   Phosphate + Deoxyadenosine <=> Adenine + deoxyribose 1 phosphate  (cytosol_0)
   Note: PROTEIN_ASSOCIATION:(6B07.fsa_assembly.RAST.CDS.3470 or 6B07.fsa_assembly.RAST.CDS.1098)

561. AMP diphosphate phospho D ribosyltransferase (6B07_Kbase.sbml_R_rxn00139_c0)
   PRPP + Adenine => PPi + H plus + AMP  (cytosol_0)
   Note: PROTEIN_ASSOCIATION:6B07.fsa_assembly.RAST.CDS.1929

562. Adenosine phosphate alpha D ribosyltransferase (6B07_Kbase.sbml_R_rxn01138_c0)
   Adenosine + Phosphate <=> Ribose 1 phosphate + Adenine  (cytosol_0)
   Note: PROTEIN_ASSOCIATION:(6B07.fsa_assembly.RAST.CDS.3470 or 6B07.fsa_assembly.RAST.CDS.1098)

563. Xanthosine orthophosphate ribosyltransferase (6B07_Kbase.sbml_R_rxn01649_c0)
   Phosphate + Xanthosine <=> Ribose 1 phosphate + XAN  (cytosol_0)
   Note: PROTEIN_ASSOCIATION:(6B07.fsa_assembly.RAST.CDS.3470 or 6B07.fsa_assembly.RAST.CDS.1098)

564. 5 Phosphoribosylformylglycinamide L glutamine amido ligase ADP forming (6B07_Kbase.sbml_R_rxn03084_c0)
   ATP + H2O + L Glutamine + N Formyl GAR => H plus + ADP + Phosphate + L Glutamate + 5 Phosphoribosylformylglycinamidine  (cytosol_0)
   Note: PROTEIN_ASSOCIATION:(6B07.fsa_assembly.RAST.CDS.1308 and 6B07.fsa_assembly.RAST.CDS.1308)

565. 2 Formamido N1 5 phosphoribosylacetamidine cyclo ligase ADP forming (6B07_Kbase.sbml_R_rxn02937_c0)
   ATP + 5 Phosphoribosylformylglycinamidine => H plus + ADP + Phosphate + AIR  (cytosol_0)
   Note: PROTEIN_ASSOCIATION:6B07.fsa_assembly.RAST.CDS.1922

566. 5 amino 1 5 phospho D ribosylimidazole carbon dioxide ligase ADP forming (6B07_Kbase.sbml_R_rxn05114_c0)
   ATP + H2CO3 + AIR => H plus + ADP + Phosphate + 5 phosphoribosyl 5 carboxyaminoimidazole  (cytosol_0)
   Note: PROTEIN_ASSOCIATION:6B07.fsa_assembly.RAST.CDS.2299

567. 5 carboxyamino 1 5 phospho D ribosylimidazole carboxymutase (6B07_Kbase.sbml_R_rxn05115_c0)
   5 phosphoribosyl 5 carboxyaminoimidazole <=> 5 Phosphoribosyl 4 carboxy 5 aminoimidazole  (cytosol_0)
   Note: PROTEIN_ASSOCIATION:6B07.fsa_assembly.RAST.CDS.2300

568. 1 5 Phosphoribosyl 5 amino 4 carboxyimidazole L aspartate ligase ADP forming (6B07_Kbase.sbml_R_rxn03147_c0)
   ATP + L Aspartate + 5 Phosphoribosyl 4 carboxy 5 aminoimidazole => H plus + ADP + Phosphate + SAICAR  (cytosol_0)
   Note: PROTEIN_ASSOCIATION:6B07.fsa_assembly.RAST.CDS.386

569. UDP N acetylmuramoyl L alanyl D glutamate L meso 2 6 diaminoheptanedioate gamma ligase ADP forming (6B07_Kbase.sbml_R_rxn02011_c0)
   ATP + meso 2 6 Diaminopimelate + UDP N acetylmuramoyl L alanyl D glutamate => H plus + ADP + Phosphate + UDP N acetylmuramoyl L alanyl D gamma glutamyl meso 2 6 diaminopimelate  (cytosol_0)
   Note: PROTEIN_ASSOCIATION:6B07.fsa_assembly.RAST.CDS.128

570. UDP N acetylmuramoyl L alanyl D glutamyl meso 2 6 diaminoheptanedioate D alanyl D alanine ligaseADP forming (6B07_Kbase.sbml_R_rxn03164_c0)
   ATP + UDP N acetylmuramoyl L alanyl D gamma glutamyl meso 2 6 diaminopimelate + Ala => H plus + ADP + Phosphate + UDP N acetylmuramoyl L alanyl D glutamyl 6 carboxy L lysyl D alanyl D alanine  (cytosol_0)
   Note: PROTEIN_ASSOCIATION:6B07.fsa_assembly.RAST.CDS.18

571. murein D D carboxypeptidase murein5px4p periplasm (6B07_Kbase.sbml_R_rxn08890_c0)
   H2O + two disacharide linked murein units pentapeptide crosslinked tetrapeptide A2pm D ala middle of chain <=> two disacharide linked murein units tetrapeptide corsslinked tetrapeptide A2pm D ala middle of chain + D Alanine  (cytosol_0)
   Note: PROTEIN_ASSOCIATION:(6B07.fsa_assembly.RAST.CDS.1421 or 6B07.fsa_assembly.RAST.CDS.1041 or 6B07.fsa_assembly.RAST.CDS.3677)

572. murein D D endopeptidase murein4px4p periplasm (6B07_Kbase.sbml_R_rxn08895_c0)
   H2O + two disacharide linked murein units tetrapeptide corsslinked tetrapeptide A2pm D ala middle of chain <=> two linked disacharide tetrapeptide murein units uncrosslinked middle of chain  (cytosol_0)
   Note: PROTEIN_ASSOCIATION:(6B07.fsa_assembly.RAST.CDS.3677 or 6B07.fsa_assembly.RAST.CDS.1421 or 6B07.fsa_assembly.RAST.CDS.1041)

573. RXN0 6978c (6B07_Kbase.sbml_R_rxn12642_c0)
   H2O + Ala His <=> L Alanine + L Histidine  (cytosol_0)
   Note: PROTEIN_ASSOCIATION:((6B07.fsa_assembly.RAST.CDS.3671 or 6B07.fsa_assembly.RAST.CDS.475) or 6B07.fsa_assembly.RAST.CDS.254 or 6B07.fsa_assembly.RAST.CDS.1857)

574. L histidine ammonia lyase urocanate forming (6B07_Kbase.sbml_R_rxn00867_c0)
   L Histidine => NH3 + Urocanate  (cytosol_0)
   Note: PROTEIN_ASSOCIATION:6B07.fsa_assembly.RAST.CDS.2500

575. aspartate racemase (6B07_Kbase.sbml_R_rxn00348_c0)
   L Aspartate <=> D Aspartate  (cytosol_0)
   Note: PROTEIN_ASSOCIATION:(6B07.fsa_assembly.RAST.CDS.964 or 6B07.fsa_assembly.RAST.CDS.636)

576. L aspartate NAD plus oxidoreductase deaminating (6B07_Kbase.sbml_R_rxn05119_c0)
   NAD + L Aspartate => 2 H plus + NADH + Iminoaspartate  (cytosol_0)
   Note: PROTEIN_ASSOCIATION:6B07.fsa_assembly.RAST.CDS.638

577. carbamoyl phosphate L aspartate carbamoyltransferase (6B07_Kbase.sbml_R_rxn01018_c0)
   L Aspartate + Carbamoylphosphate => H plus + Phosphate + N Carbamoyl L aspartate  (cytosol_0)
   Note: PROTEIN_ASSOCIATION:6B07.fsa_assembly.RAST.CDS.3904

578. L aspartate NADP plus oxidoreductase deaminating (6B07_Kbase.sbml_R_rxn05117_c0)
   NADP + L Aspartate => 2 H plus + NADPH + Iminoaspartate  (cytosol_0)
   Note: PROTEIN_ASSOCIATION:6B07.fsa_assembly.RAST.CDS.638

579. Isopentenyl diphosphate delta3 delta2 isomerase (6B07_Kbase.sbml_R_rxn00830_c0)
   Isopentenyldiphosphate <=> DMAPP  (cytosol_0)
   Note: PROTEIN_ASSOCIATION:6B07.fsa_assembly.RAST.CDS.3793

580. GPPSYN RXN (6B07_Kbase.sbml_R_rxn01213_c0)
   Isopentenyldiphosphate + DMAPP => PPi + H plus + Geranyldiphosphate  (cytosol_0)
   Note: PROTEIN_ASSOCIATION:Unknown

581. Geranyl diphosphate isopentenyl diphosphate geranyltrans transferase (6B07_Kbase.sbml_R_rxn01466_c0)
   Isopentenyldiphosphate + Geranyldiphosphate => PPi + H plus + Farnesyldiphosphate  (cytosol_0)
   Note: PROTEIN_ASSOCIATION:Unknown

582. Farnesyl diphosphate Isopentenyl diphosphate farnesyl cistransferase (6B07_Kbase.sbml_R_rxn03843_c0)
   Isopentenyldiphosphate + Farnesyldiphosphate => PPi + H plus + trans trans cis Geranylgeranyl diphosphate  (cytosol_0)
   Note: PROTEIN_ASSOCIATION:6B07.fsa_assembly.RAST.CDS.2315

583. 2E 6E farnesyl diphosphate isopentenyl diphosphate cistransferase adding 8 isopentenyl units (6B07_Kbase.sbml_R_rxn04308_c0)
   7 Isopentenyldiphosphate + trans trans cis Geranylgeranyl diphosphate => 7 PPi + 7 H plus + Bactoprenyl diphosphate  (cytosol_0)
   Note: PROTEIN_ASSOCIATION:Unknown

584. 2E 6E farnesyl diphosphate isopentenyl diphosphate farnesyltranstransferase adding 4 isopentenyl units (6B07_Kbase.sbml_R_rxn16108_c0)
   4 Isopentenyldiphosphate + Farnesyldiphosphate => 4 PPi + 4 H plus + all trans Heptaprenyl diphosphate  (cytosol_0)
   Note: PROTEIN_ASSOCIATION:Unknown

585. R05611 (6B07_Kbase.sbml_R_rxn12008_c0)
   Isopentenyldiphosphate + all trans Heptaprenyl diphosphate => PPi + H plus + Farnesylfarnesylgeraniol  (cytosol_0)
   Note: PROTEIN_ASSOCIATION:Unknown